One subsystem of Eggerthella_lenta_ATCC_25559 (turnbaughlab/2022_Elenta_metabolicReconstructions), a genome-scale metabolic model of Eggerthella lenta: 7 reactions and 18 genes.

- Acetyl-CoA + L-glutamate → N-acetyl-L-glutamate(2-) + CoA + H+ in the cytosol. N-acetylglutamate synthase (EC 2.3.1.1), encoded by Eggerthella_lenta_ATCC25559.CDS.1762 or Eggerthella_lenta_ATCC25559.CDS.2703_CDS or Eggerthella_lenta_ATCC25559.CDS.1762_CDS or Eggerthella_lenta_ATCC25559.CDS.2703.
- 2-acetamido-5-oxopentanoate + NADP+ + phosphate ⇌ N-acetyl-L-gamma-glutamyl phosphate(3-) + H+ + NADPH in the cytosol. N-acetyl-g-glutamyl-phosphate reductase (EC 1.2.1.38), encoded by Eggerthella_lenta_ATCC25559.CDS.1761 or Eggerthella_lenta_ATCC25559.CDS.1761_CDS.
- L-Glutamate 5-semialdehyde → 1-Pyrroline-5-carboxylate + H2O + H+ in the cytosol. L-Glutamate 5-Semialdehyde Dehydratase (Spontaneous), no gene assigned.
- L-arginine + Glycine ⇌ guanidinoacetic acid + Ornithine in the cytosol. Glycine Amidinotransferase, Cytosolic (EC 2.1.4.1), encoded by Eggerthella_lenta_ATCC25559.CDS.2660_CDS or Eggerthella_lenta_ATCC25559.CDS.2660.
- Carbamoyl phosphate + Ornithine ⇌ L-citrulline + H+ + phosphate in the cytosol. ornithine carbamoyltransferase (EC 2.1.3.3), encoded by Eggerthella_lenta_ATCC25559.CDS.976 or Eggerthella_lenta_ATCC25559.CDS.3390 or Eggerthella_lenta_ATCC25559.CDS.1070_CDS or Eggerthella_lenta_ATCC25559.CDS.1070 or Eggerthella_lenta_ATCC25559.CDS.3390_CDS or Eggerthella_lenta_ATCC25559.CDS.976_CDS.
- H+ + Ornithine → CO2 + Putrescine in the cytosol. Ornithine Decarboxylase (EC 4.1.1.17), encoded by Eggerthella_lenta_ATCC25559.CDS.2294 or Eggerthella_lenta_ATCC25559.CDS.2294_CDS or Eggerthella_lenta_ATCC25559.CDS.1366 or Eggerthella_lenta_ATCC25559.CDS.1366_CDS.
- N(2)-acetyl-L-ornithine + H2O ⇌ acetate + Ornithine in the cytosol. ACODAr, no gene assigned.

Genes: Eggerthella_lenta_ATCC25559.CDS.1762, Eggerthella_lenta_ATCC25559.CDS.2703_CDS, Eggerthella_lenta_ATCC25559.CDS.1762_CDS, Eggerthella_lenta_ATCC25559.CDS.2703, Eggerthella_lenta_ATCC25559.CDS.1761, Eggerthella_lenta_ATCC25559.CDS.1761_CDS, Eggerthella_lenta_ATCC25559.CDS.2660_CDS, Eggerthella_lenta_ATCC25559.CDS.2660, Eggerthella_lenta_ATCC25559.CDS.976, Eggerthella_lenta_ATCC25559.CDS.3390, Eggerthella_lenta_ATCC25559.CDS.1070_CDS, Eggerthella_lenta_ATCC25559.CDS.1070, Eggerthella_lenta_ATCC25559.CDS.3390_CDS, Eggerthella_lenta_ATCC25559.CDS.976_CDS, Eggerthella_lenta_ATCC25559.CDS.2294, Eggerthella_lenta_ATCC25559.CDS.2294_CDS, Eggerthella_lenta_ATCC25559.CDS.1366, Eggerthella_lenta_ATCC25559.CDS.1366_CDS

Subsystem: Urea cycle